A KEGG organism pathway
Organism: Neorhizobium sp. NCHU2750 (Prokaryotes > Bacteria > Alphaproteobacteria > Neorhizobium) (part 2 of 2)
Derived from the reference map by orthology, which does not show that the pathway is active here.

Further reactions
* D-Fructose 6-phosphate <=> D-Fructose 1,6-bisphosphate. Diphosphate + D-Fructose 6-phosphate <=> Orthophosphate + D-Fructose 1,6-bisphosphate (R00764, EC 2.7.1.90). Catalysed by diphosphate-dependent phosphofructokinase: pfp (NCHU2750_14720).
* D-Ribose 5-phosphate <=> 5-Phospho-alpha-D-ribose 1-diphosphate. ATP + D-Ribose 5-phosphate <=> AMP + 5-Phospho-alpha-D-ribose 1-diphosphate (R01049, EC 2.7.6.1). Catalysed by ribose-phosphate pyrophosphokinase: prsA (NCHU2750_22790).
* D-Lysine <=> 6-Amino-2-oxohexanoate. D-Lysine + 2-Oxo acid <=> 6-Amino-2-oxohexanoate + D-Amino acid (R02851, EC 2.6.1.21). Catalysed by D-alanine transaminase: dat (NCHU2750_19800), dat (NCHU2750_49020).
* L-Serine <=> O-Acetyl-L-serine. L-Serine + Acetyl-CoA <=> O-Acetyl-L-serine + CoA (R00586, EC 2.3.1.30). Catalysed by serine O-acetyltransferase: cysE (NCHU2750_20300).
* Hydrogen sulfide + O-Acetyl-L-serine <=> Acetate + L-Cysteine. O-Acetyl-L-serine + Hydrogen sulfide <=> L-Cysteine + Acetate (R00897, EC 2.5.1.47). Catalysed by cysteine synthase: cysK (NCHU2750_14530), cysK (NCHU2750_40920).
* L-Serine <=> 5,10-Methylenetetrahydromethanopterin. L-Serine + 5,6,7,8-Tetrahydromethanopterin <=> 5,10-Methylenetetrahydromethanopterin + Glycine + H2O (R09099, EC 2.1.2.1). Catalysed by glycine hydroxymethyltransferase: glyA.
* 2-Phospho-D-glycerate <=> 3-Phospho-D-glycerate (R01518, EC 5.4.2.11). Catalysed by 2,3-bisphosphoglycerate-dependent phosphoglycerate mutase: NCHU2750_39310.
* alpha-D-Glucose 6-phosphate <=> beta-D-Fructose 6-phosphate (R02740, EC 5.3.1.9). Catalysed by glucose-6-phosphate isomerase: pgi.
* 3-Fumarylpyruvate <=> Fumarate + Pyruvate. 3-Fumarylpyruvate + H2O <=> Fumarate + Pyruvate (R01085, EC 3.7.1.20). Catalysed by fumarylpyruvate hydrolase: NCHU2750_16350.
* 4-Hydroxybenzoate <=> Phenol. 4-Hydroxybenzoate <=> Phenol + CO2 (R01238, EC 4.1.1.61). Catalysed by flavin prenyltransferase: ubiX (NCHU2750_44570).
* Formate <=> CO2. Formate + NAD+ <=> H+ + CO2 + NADH (R00519, EC 1.17.1.9). Catalysed by formate dehydrogenase major subunit: fdoG (NCHU2750_43600); formate dehydrogenase iron-sulfur subunit: fdoH (NCHU2750_43590); formate dehydrogenase subunit delta: fdsD (NCHU2750_43610); formate dehydrogenase subunit gamma: fdoI (NCHU2750_43580).
* 2,3-Dihydroxytoluene <=> 2-Hydroxy-6-keto-2,4-heptadienoate. 2,3-Dihydroxytoluene + Oxygen <=> 2-Hydroxy-6-keto-2,4-heptadienoate (R04089, EC 1.13.11.2). Catalysed by catechol 2,3-dioxygenase: NCHU2750_07480.
* 6-Hydroxynicotinate <=> 6-Oxo-1,4,5,6-tetrahydronicotinate. 6-Hydroxynicotinate + Reduced ferredoxin <=> 6-Oxo-1,4,5,6-tetrahydronicotinate + Oxidized ferredoxin (R03164, EC 1.3.7.1). Catalysed by 6-hydroxynicotinate reductase: hnr (NCHU2750_46320).
* S-(Hydroxymethyl)glutathione <=> S-Formylglutathione. S-(Hydroxymethyl)glutathione + NAD+ <=> S-Formylglutathione + NADH + H+ (R06983, EC 1.1.1.284). Catalysed by S-(hydroxymethyl)glutathione dehydrogenase / alcohol dehydrogenase: frmA (NCHU2750_19480).
* S-Formylglutathione <=> Formate. S-Formylglutathione + H2O <=> Formate + Glutathione (R00527, EC 3.1.2.12). Catalysed by S-formylglutathione hydrolase: frmB (NCHU2750_19540).
* N-Methyl-L-glutamate <=> Formaldehyde. N-Methyl-L-glutamate + Acceptor + H2O <=> L-Glutamate + Formaldehyde + Reduced acceptor (R00609, EC 1.5.99.5). Catalysed by methylglutamate dehydrogenase subunit A: soxB (NCHU2750_25960); methylglutamate dehydrogenase subunit B: soxD (NCHU2750_25950); methylglutamate dehydrogenase subunit C: soxA (NCHU2750_25940); methylglutamate dehydrogenase subunit D: soxG (NCHU2750_25930).
* D-Gluconic acid <=> 6-Phospho-D-gluconate. ATP + D-Gluconic acid <=> ADP + 6-Phospho-D-gluconate (R01737, EC 2.7.1.12). Catalysed by gluconokinase: gntK (NCHU2750_03350), gntK (NCHU2750_44330).
* D-Gluconic acid <=> 2-Keto-D-gluconic acid. D-Gluconic acid + FAD <=> 2-Keto-D-gluconic acid + FADH2 (R01741, EC 1.1.99.3). Catalysed by gluconate 2-dehydrogenase alpha chain: NCHU2750_29250; gluconate 2-dehydrogenase gamma chain: NCHU2750_29240.
* 2-Dehydro-3-deoxy-D-gluconate <=> (4S)-4,6-Dihydroxy-2,5-dioxohexanoate. 2-Dehydro-3-deoxy-D-gluconate + NAD+ <=> (4S)-4,6-Dihydroxy-2,5-dioxohexanoate + NADH + H+ (R01542, EC 1.1.1.127). Catalysed by 2-dehydro-3-deoxy-D-gluconate 5-dehydrogenase: kduD (NCHU2750_38730).
* L-Aspartate 4-semialdehyde <=> (2S,4S)-4-Hydroxy-2,3,4,5-tetrahydrodipicolinate. L-Aspartate 4-semialdehyde + Pyruvate <=> (2S,4S)-4-Hydroxy-2,3,4,5-tetrahydrodipicolinate + H2O (R10147, EC 4.3.3.7). Catalysed by 4-hydroxy-tetrahydrodipicolinate synthase: dapA (NCHU2750_08220), dapA (NCHU2750_09070), dapA (NCHU2750_31530), dapA (NCHU2750_32700), dapA (NCHU2750_42480), dapA (NCHU2750_48600), dapA (NCHU2750_50890).
* 3-Hydroxypimeloyl-CoA <=> 3-Oxopimeloyl-CoA. 3-Hydroxypimeloyl-CoA + NAD+ <=> 3-Oxopimeloyl-CoA + NADH + H+ (R05305, EC 1.1.1.35). Catalysed by 3-hydroxyacyl-CoA dehydrogenase / enoyl-CoA hydratase / 3-hydroxybutyryl-CoA epimerase: fadJ.
* Xanthine <=> Urate. Xanthine + NAD+ + H2O <=> Urate + NADH + H+ (R02103, EC 1.17.1.4). Catalysed by xanthine dehydrogenase YagR molybdenum-binding subunit: yagR (NCHU2750_30830), yagR (NCHU2750_47970), yagR (NCHU2750_53130), yagR (NCHU2750_58630); xanthine dehydrogenase YagS FAD-binding subunit: yagS (NCHU2750_30840), yagS (NCHU2750_47980), yagS (NCHU2750_53120), yagS (NCHU2750_58620); xanthine dehydrogenase small subunit: xdhA (NCHU2750_24560); xanthine dehydrogenase large subunit: xdhB (NCHU2750_24580); xanthine dehydrogenase YagT iron-sulfur-binding subunit: yagT (NCHU2750_30850), yagT (NCHU2750_47990), yagT (NCHU2750_53110), yagT (NCHU2750_58610).
* Urate <=> 5-Hydroxyisourate. Urate + Oxygen + H2O <=> 5-Hydroxyisourate + Hydrogen peroxide (R02106, EC 1.7.3.3). Catalysed by urate oxidase: uaZ (NCHU2750_43570).
* 5-Hydroxyisourate <=> 5-Hydroxy-2-oxo-4-ureido-2,5-dihydro-1H-imidazole-5-carboxylate. 5-Hydroxyisourate + H2O <=> 5-Hydroxy-2-oxo-4-ureido-2,5-dihydro-1H-imidazole-5-carboxylate (R06601, EC 3.5.2.17). Catalysed by 5-hydroxyisourate hydrolase: uraH (NCHU2750_24910).
* (S)-Allantoin <=> Allantoate. (S)-Allantoin + H2O <=> Allantoate (R02425, EC 3.5.2.5). Catalysed by allantoinase: allB (NCHU2750_47690); allantoinase: NCHU2750_24960.
* Urea <=> HCO3- + Ammonia. Urea + 2 H2O <=> HCO3- + 2 Ammonia (R13420, EC 3.5.1.5). Catalysed by urease subunit alpha: ureC (NCHU2750_25600); urease subunit beta: ureB (NCHU2750_25650); urease subunit gamma: ureA (NCHU2750_25670).
* Ammonia <=> L-Glutamine. ATP + L-Glutamate + Ammonia <=> ADP + Orthophosphate + L-Glutamine (R00253, EC 6.3.1.2). Catalysed by glutamine synthetase: glnA (NCHU2750_03100), glnA (NCHU2750_03380), glnA (NCHU2750_08840), glnA (NCHU2750_11960), glnA (NCHU2750_17570), glnA (NCHU2750_25390).
* (S)-Ureidoglycine <=> (S)-Ureidoglycolate. (S)-Ureidoglycine + H2O <=> (S)-Ureidoglycolate + Ammonia (R05554, EC 3.5.3.26). Catalysed by (S)-ureidoglycine aminohydrolase: ylbA (NCHU2750_47550).
* (S)-Allantoin <=> (R)(-)-Allantoin (R03925, EC 5.1.99.3). Catalysed by allantoin racemase: hpxA (NCHU2750_37900), hpxA (NCHU2750_54090).
* Urate <=> 5-Hydroxyisourate. Urate + NADH + H+ + Oxygen <=> 5-Hydroxyisourate + NAD+ + H2O (R09514, EC 1.14.13.113). Catalysed by FAD-dependent urate hydroxylase: NCHU2750_46400, NCHU2750_56150.
* 1,3,7-Trimethyluric acid <=> 3,6,8-Trimethylallantoin. 1,3,7-Trimethyluric acid + Oxygen + 2 H2O <=> 3,6,8-Trimethylallantoin + CO2 + Hydrogen peroxide (R07981, EC 1.7.3.3). Catalysed by urate oxidase: uaZ.
* Acrylic acid <=> Acrylamide. Acrylic acid + Ammonia <=> Acrylamide + H2O (R05551, EC 3.5.1.4). Catalysed by amidase: NCHU2750_12060, NCHU2750_41610, NCHU2750_47050, NCHU2750_51440.
* 3'-Phosphoadenylyl sulfate <=> Adenylyl sulfate. 3'-Phosphoadenylyl sulfate + H2O <=> Adenylyl sulfate + Orthophosphate (R00508, EC 3.1.3.7). Catalysed by 3'(2'), 5'-bisphosphate nucleotidase: cysQ (NCHU2750_13530).
* O-Succinyl-L-homoserine + Hydrogen sulfide <=> L-Homocysteine + Succinate (R01288, EC 2.5.1.48, 2.5.1.-). Catalysed by cystathionine gamma-synthase: metB (NCHU2750_43550), metB (NCHU2750_49230); O-succinylhomoserine sulfhydrylase: metZ (NCHU2750_01070).
* Thiosulfate <=> Sulfite. Thiosulfate + Cyanide ion <=> Sulfite + Thiocyanate (R01931, EC 2.8.1.1). Catalysed by thiosulfate/3-mercaptopyruvate sulfurtransferase: sseA (NCHU2750_14510), sseA (NCHU2750_49690).
* Parapyruvate <=> Pyruvate. Parapyruvate <=> 2 Pyruvate (R00008, EC 4.1.3.17). Catalysed by 4-hydroxy-4-methyl-2-oxoglutarate aldolase: NCHU2750_43080, ligK (NCHU2750_45520), NCHU2750_48910, NCHU2750_49840, ligK (NCHU2750_55120).
* D-Glucose 1-phosphate <=> UDP-glucose. UTP + D-Glucose 1-phosphate <=> Diphosphate + UDP-glucose (R00289, EC 2.7.7.9). Catalysed by UTP--glucose-1-phosphate uridylyltransferase: NCHU2750_27730, NCHU2750_30880.
* UDP-glucose <=> UDP-glucuronate. UDP-glucose + H2O + 2 NAD+ <=> UDP-glucuronate + 2 NADH + 2 H+ (R00286, EC 1.1.1.22). Catalysed by UDPglucose 6-dehydrogenase: ugdH (NCHU2750_11670).
* 4-Carboxy-4-hydroxy-2-oxoadipate <=> Pyruvate + Oxaloacetate. 4-Carboxy-4-hydroxy-2-oxoadipate <=> Oxaloacetate + Pyruvate (R00350, EC 4.1.3.17). Catalysed by 4-hydroxy-4-methyl-2-oxoglutarate aldolase: NCHU2750_43080, ligK, NCHU2750_48910, NCHU2750_49840.
* O-Phospho-L-serine <=> L-Serine. O-Phospho-L-serine + H2O <=> L-Serine + Orthophosphate (R00582, EC 3.1.3.3). Catalysed by phosphoserine phosphatase: serB (NCHU2750_20550).
* (R)-Lactate <=> Pyruvate. (R)-Lactate + NAD+ <=> Pyruvate + NADH + H+ (R00704, EC 1.1.1.28). Catalysed by D-lactate dehydrogenase (quinone): dld (NCHU2750_49180).
* Ethanol <=> Acetaldehyde. Ethanol + NADP+ <=> Acetaldehyde + NADPH + H+ (R00746, EC 1.1.1.2). Catalysed by alcohol dehydrogenase (NADP+): adhC (NCHU2750_18330).
* Ethanol <=> Acetaldehyde. Ethanol + NAD+ <=> Acetaldehyde + NADH + H+ (R00754, EC 1.1.1.1). Catalysed by S-(hydroxymethyl)glutathione dehydrogenase / alcohol dehydrogenase: frmA; acetaldehyde dehydrogenase / alcohol dehydrogenase: adhE; alcohol dehydrogenase, propanol-preferring: adhP (NCHU2750_03280).
* D-Fructose 1-phosphate <=> Glycerone phosphate. D-Fructose 1-phosphate <=> Glycerone phosphate + D-Glyceraldehyde (R02568, EC 4.1.2.13). Catalysed by fructose-bisphosphate aldolase, class I: NCHU2750_27200.
* alpha-D-Glucose <=> beta-D-Glucose (R01602, EC 5.1.3.3). Catalysed by aldose 1-epimerase: galM (NCHU2750_35180).
* D-Glucono-1,5-lactone <=> D-Gluconic acid. D-Glucono-1,5-lactone + H2O <=> D-Gluconic acid (R01519, EC 3.1.1.17). Catalysed by gluconolactonase: NCHU2750_41810, NCHU2750_44420.
* beta-D-Glucose <=> beta-D-Glucose 6-phosphate. ATP + beta-D-Glucose <=> ADP + beta-D-Glucose 6-phosphate (R01600, EC 2.7.1.2). Catalysed by glucokinase: glk (NCHU2750_39340).
* alpha-D-Glucose <=> alpha-D-Glucose 6-phosphate. ATP + alpha-D-Glucose <=> ADP + alpha-D-Glucose 6-phosphate (R01786, EC 2.7.1.2). Catalysed by glucokinase: glk.
* D-Glucose 1-phosphate <=> alpha-D-Glucose 6-phosphate (R00959, EC 5.4.2.2). Catalysed by phosphoglucomutase: exoC (NCHU2750_28710).
* Butanal <=> Butanoyl-CoA. Butanal + CoA + NAD+ <=> Butanoyl-CoA + NADH + H+ (R01172, EC 1.2.1.10). Catalysed by acetaldehyde dehydrogenase / alcohol dehydrogenase: adhE.
* myo-Inositol <=> 2,4,6/3,5-Pentahydroxycyclohexanone. myo-Inositol + NAD+ <=> 2,4,6/3,5-Pentahydroxycyclohexanone + NADH + H+ (R01183, EC 1.1.1.18). Catalysed by myo-inositol 2-dehydrogenase / D-chiro-inositol 1-dehydrogenase: iolG (NCHU2750_52650).
* 2,4,6/3,5-Pentahydroxycyclohexanone <=> 3D-3,5/4-Trihydroxycyclohexane-1,2-dione. 2,4,6/3,5-Pentahydroxycyclohexanone <=> 3D-3,5/4-Trihydroxycyclohexane-1,2-dione + H2O (R02782, EC 4.2.1.44). Catalysed by inosose dehydratase: iolE (NCHU2750_52680).
* 3D-3,5/4-Trihydroxycyclohexane-1,2-dione <=> 5-Deoxy-D-glucuronate. 3D-3,5/4-Trihydroxycyclohexane-1,2-dione + H2O <=> 5-Deoxy-D-glucuronate (R08603, EC 3.7.1.22). Catalysed by 3D-(3,5/4)-trihydroxycyclohexane-1,2-dione acylhydrolase (decyclizing): iolD (NCHU2750_52670).
* 5-Deoxy-D-glucuronate <=> 2-Deoxy-5-keto-D-gluconic acid (R08503, EC 5.3.1.30). Catalysed by 5-deoxy-glucuronate isomerase: iolB (NCHU2750_52690).
* 2-Deoxy-5-keto-D-gluconic acid <=> 2-Deoxy-5-keto-D-gluconic acid 6-phosphate. 2-Deoxy-5-keto-D-gluconic acid + ATP <=> 2-Deoxy-5-keto-D-gluconic acid 6-phosphate + ADP (R05661, EC 2.7.1.92). Catalysed by 5-dehydro-2-deoxygluconokinase: iolC (NCHU2750_52660).
* D-Glucuronate <=> D-Fructuronate (R01482, EC 5.3.1.12). Catalysed by glucuronate isomerase: uxaC.
* Pyridoxine <=> Pyridoxal. Pyridoxine + NADP+ <=> Pyridoxal + NADPH + H+ (R01708, EC 1.1.1.65). Catalysed by pyridoxine 4-dehydrogenase: NCHU2750_29360.
* Pyridoxamine <=> Pyridoxal. Pyridoxamine + H2O + Oxygen <=> Pyridoxal + Ammonia + Hydrogen peroxide (R01710, EC 1.4.3.5). Catalysed by pyridoxamine 5'-phosphate oxidase: pdxH (NCHU2750_05020).
* Pyridoxine <=> Pyridoxal. Pyridoxine + Oxygen <=> Pyridoxal + Hydrogen peroxide (R01711, EC 1.4.3.5). Catalysed by pyridoxamine 5'-phosphate oxidase: pdxH.
* L-Homoserine <=> O-Phospho-L-homoserine. ATP + L-Homoserine <=> ADP + O-Phospho-L-homoserine (R01771, EC 2.7.1.39). Catalysed by homoserine kinase type II: thrB (NCHU2750_05180).
* O-Phospho-L-homoserine <=> L-Threonine. O-Phospho-L-homoserine + H2O <=> L-Threonine + Orthophosphate (R01466, EC 4.2.3.1). Catalysed by threonine synthase: thrC (NCHU2750_05310).
* L-Threonine <=> Glycine. L-Threonine <=> Glycine + Acetaldehyde (R00751, EC 4.1.2.48). Catalysed by threonine aldolase: ltaE (NCHU2750_27800), ltaE (NCHU2750_51160).
* L-Homoserine <=> L-Aspartate 4-semialdehyde. L-Homoserine + NAD+ <=> L-Aspartate 4-semialdehyde + NADH + H+ (R01773, EC 1.1.1.3). Catalysed by homoserine dehydrogenase: hom (NCHU2750_15610).
* L-Homoserine <=> L-Aspartate 4-semialdehyde. L-Homoserine + NADP+ <=> L-Aspartate 4-semialdehyde + NADPH + H+ (R01775, EC 1.1.1.3). Catalysed by homoserine dehydrogenase: hom.
* L-Homoserine <=> O-Succinyl-L-homoserine. Succinyl-CoA + L-Homoserine <=> CoA + O-Succinyl-L-homoserine (R01777, EC 2.3.1.46). Catalysed by homoserine O-succinyltransferase/O-acetyltransferase: metA (NCHU2750_35190).
* Androstenedione <=> Androsta-1,4-diene-3,17-dione. Androstenedione + Acceptor <=> Androsta-1,4-diene-3,17-dione + Reduced acceptor (R09884, EC 1.3.99.4). Catalysed by 3-oxosteroid 1-dehydrogenase: kstD (NCHU2750_12250), kstD (NCHU2750_48230).
* L-Rhamnose <=> L-Rhamnulose (R02437, EC 5.3.1.14). Catalysed by L-rhamnose isomerase / sugar isomerase: rhaA (NCHU2750_49910).
* (S)-Lactate <=> Pyruvate. (S)-Lactate + NAD+ <=> Pyruvate + NADH + H+ (R00703, EC 1.1.1.27). Catalysed by L-lactate dehydrogenase: NCHU2750_33980.
* L-Rhamnonate <=> 2-Dehydro-3-deoxy-L-rhamnonate. L-Rhamnonate <=> 2-Dehydro-3-deoxy-L-rhamnonate + H2O (R03774, EC 4.2.1.90). Catalysed by L-rhamnonate dehydratase: NCHU2750_33990.
* 2-Dehydro-3-deoxy-L-rhamnonate <=> 2,4-Diketo-3-deoxy-L-fuconate. 2-Dehydro-3-deoxy-L-rhamnonate + NAD+ <=> 2,4-Diketo-3-deoxy-L-fuconate + NADH + H+ (R11339, EC 1.1.1.401). Catalysed by 2-dehydro-3-deoxy-L-rhamnonate dehydrogenase (NAD+): fabG (NCHU2750_48930).
* D-Mannonate <=> D-Fructuronate. D-Mannonate + NAD+ <=> D-Fructuronate + NADH + H+ (R02454, EC 1.1.1.57). Catalysed by fructuronate reductase: uxuB (NCHU2750_32160), uxuB (NCHU2750_47260), uxuB (NCHU2750_49580).
* Trimethylamine N-oxide <=> Trimethylamine. Trimethylamine + 2 Ferricytochrome c + H2O <=> Trimethylamine N-oxide + 2 Ferrocytochrome c + 2 H+ (R02560, EC 1.7.2.3). Catalysed by trimethylamine-N-oxide reductase (cytochrome c): torZ (NCHU2750_44990).
* epsilon-Caprolactone <=> 6-Hydroxyhexanoic acid. epsilon-Caprolactone + H2O <=> 6-Hydroxyhexanoic acid (R03751, EC 3.1.1.17). Catalysed by gluconolactonase: NCHU2750_41810, NCHU2750_44420.
* N-Succinyl-LL-2,6-diaminoheptanedioate <=> LL-2,6-Diaminoheptanedioate. N-Succinyl-LL-2,6-diaminoheptanedioate + H2O <=> Succinate + LL-2,6-Diaminoheptanedioate (R02734, EC 3.5.1.18). Catalysed by succinyl-diaminopimelate desuccinylase: dapE (NCHU2750_00600), dapE (NCHU2750_48700).
* LL-2,6-Diaminoheptanedioate <=> meso-2,6-Diaminoheptanedioate (R02735, EC 5.1.1.7). Catalysed by diaminopimelate epimerase: dapF (NCHU2750_34850).
* meso-2,6-Diaminoheptanedioate <=> L-Lysine. meso-2,6-Diaminoheptanedioate <=> L-Lysine + CO2 (R00451, EC 4.1.1.20). Catalysed by diaminopimelate decarboxylase: lysA (NCHU2750_33390).
* 2-Carboxy-2,5-dihydro-5-oxofuran-2-acetate <=> 2-Oxo-2,3-dihydrofuran-5-acetate. 2-Carboxy-2,5-dihydro-5-oxofuran-2-acetate <=> 2-Oxo-2,3-dihydrofuran-5-acetate + CO2 (R03470, EC 4.1.1.44). Catalysed by 4-carboxymuconolactone decarboxylase: pcaC (NCHU2750_32490).
* (2E)-5-Methylhexa-2,4-dienoyl-CoA <=> 3-Hydroxy-5-methylhex-4-enoyl-CoA. (2E)-5-Methylhexa-2,4-dienoyl-CoA + H2O <=> 3-Hydroxy-5-methylhex-4-enoyl-CoA (R08093, EC 4.2.1.17). Catalysed by enoyl-CoA hydratase: paaF; 3-hydroxyacyl-CoA dehydrogenase / enoyl-CoA hydratase / 3-hydroxybutyryl-CoA epimerase: fadJ.
* 3-Hydroxy-5-methylhex-4-enoyl-CoA <=> 5-Methyl-3-oxo-4-hexenoyl-CoA. 3-Hydroxy-5-methylhex-4-enoyl-CoA + NAD+ <=> 5-Methyl-3-oxo-4-hexenoyl-CoA + NADH + H+ (R08094, EC 1.1.1.35). Catalysed by 3-hydroxyacyl-CoA dehydrogenase / enoyl-CoA hydratase / 3-hydroxybutyryl-CoA epimerase: fadJ.
* O-Phospho-L-serine <=> 3-Phosphonooxypyruvate. O-Phospho-L-serine + 2-Oxoglutarate <=> 3-Phosphonooxypyruvate + L-Glutamate (R04173, EC 2.6.1.52). Catalysed by phosphoserine aminotransferase: serC (NCHU2750_26700).
* 2,3,4,5-Tetrahydrodipicolinate <=> (2S,4S)-4-Hydroxy-2,3,4,5-tetrahydrodipicolinate. 2,3,4,5-Tetrahydrodipicolinate + NAD+ + H2O <=> (2S,4S)-4-Hydroxy-2,3,4,5-tetrahydrodipicolinate + NADH + H+ (R04198, EC 1.17.1.8). Catalysed by 4-hydroxy-tetrahydrodipicolinate reductase: dapB (NCHU2750_39320).
* 2,3,4,5-Tetrahydrodipicolinate <=> (2S,4S)-4-Hydroxy-2,3,4,5-tetrahydrodipicolinate. 2,3,4,5-Tetrahydrodipicolinate + NADP+ + H2O <=> (2S,4S)-4-Hydroxy-2,3,4,5-tetrahydrodipicolinate + NADPH + H+ (R04199, EC 1.17.1.8). Catalysed by 4-hydroxy-tetrahydrodipicolinate reductase: dapB.
* Protoanemonin <=> cis-Acetylacrylate. Protoanemonin + H2O <=> cis-Acetylacrylate (R05510, EC 3.1.1.45). Catalysed by carboxymethylenebutenolidase: NCHU2750_03490.
* 2,3,4,5-Tetrahydrodipicolinate <=> N-Succinyl-2-L-amino-6-oxoheptanedioate. Succinyl-CoA + 2,3,4,5-Tetrahydrodipicolinate + H2O <=> CoA + N-Succinyl-2-L-amino-6-oxoheptanedioate (R04365, EC 2.3.1.117). Catalysed by 2,3,4,5-tetrahydropyridine-2,6-dicarboxylate N-succinyltransferase: dapD (NCHU2750_00610).
* N-Succinyl-LL-2,6-diaminoheptanedioate <=> N-Succinyl-2-L-amino-6-oxoheptanedioate. N-Succinyl-LL-2,6-diaminoheptanedioate + 2-Oxoglutarate <=> N-Succinyl-2-L-amino-6-oxoheptanedioate + L-Glutamate (R04475, EC 2.6.1.17). Catalysed by acetylornithine/N-succinyldiaminopimelate aminotransferase: argD (NCHU2750_01030).
* (1E,3E)-4-Hydroxybuta-1,3-diene-1,2,4-tricarboxylate <=> (1E)-4-Oxobut-1-ene-1,2,4-tricarboxylate. (1E)-4-Oxobut-1-ene-1,2,4-tricarboxylate <=> (1E,3E)-4-Hydroxybuta-1,3-diene-1,2,4-tricarboxylate (R07839, EC 5.3.2.8). Catalysed by 4-oxalomesaconate tautomerase: NCHU2750_16650.
* cis-4-Carboxymethylenebut-2-en-4-olide <=> 2-Maleylacetate. cis-4-Carboxymethylenebut-2-en-4-olide + H2O <=> 2-Maleylacetate (R03893, EC 3.1.1.45). Catalysed by carboxymethylenebutenolidase: NCHU2750_03490.
* 3-Sulfocatechol <=> 2-Hydroxymuconate. 3-Sulfocatechol + Oxygen + H2O <=> 2-Hydroxymuconate + Sulfite (R07795, EC 1.13.11.2). Catalysed by catechol 2,3-dioxygenase: NCHU2750_07480.
* 1,2-Dichloroethane <=> 2-Chloroethanol. 1,2-Dichloroethane + H2O <=> 2-Chloroethanol + Hydrochloric acid (R05284, EC 3.8.1.5). Catalysed by haloalkane dehalogenase: dha (NCHU2750_56020).
* Chloroacetaldehyde <=> Chloroacetic acid. Chloroacetaldehyde + NAD+ + H2O <=> Chloroacetic acid + NADH + H+ (R05286, EC 1.2.1.3). Catalysed by aldehyde dehydrogenase (NAD+): NCHU2750_26360, NCHU2750_41300.
* Chloroacetic acid <=> Glycolate. Chloroacetic acid + H2O <=> Glycolate + Hydrochloric acid (R05287, EC 3.8.1.2, 3.8.1.3). Catalysed by 2-haloacid dehalogenase: hadL (NCHU2750_05440), hadL (NCHU2750_17770), hadL (NCHU2750_41340); haloacetate dehalogenase: dehH (NCHU2750_42780).
* trans-1,3-Dichloropropene <=> trans-3-Chloro-2-propene-1-ol. trans-1,3-Dichloropropene + H2O <=> trans-3-Chloro-2-propene-1-ol + Hydrochloric acid (R05367, EC 3.8.1.5). Catalysed by haloalkane dehalogenase: dha.
* trans-3-Chloro-2-propene-1-ol <=> trans-3-Chloroallyl aldehyde. trans-3-Chloro-2-propene-1-ol + NAD+ <=> trans-3-Chloroallyl aldehyde + NADH + H+ (R05233, EC 1.1.1.1). Catalysed by S-(hydroxymethyl)glutathione dehydrogenase / alcohol dehydrogenase: frmA; acetaldehyde dehydrogenase / alcohol dehydrogenase: adhE; alcohol dehydrogenase, propanol-preferring: adhP.
* trans-3-Chloroallyl aldehyde <=> trans-3-Chloroacrylic acid. trans-3-Chloroallyl aldehyde + H2O <=> trans-3-Chloroacrylic acid + 2 H+ (R05237, EC 1.2.1.3). Catalysed by aldehyde dehydrogenase (NAD+): NCHU2750_26360, NCHU2750_41300.
* cis-1,3-Dichloropropene <=> cis-3-Chloro-2-propene-1-ol. cis-1,3-Dichloropropene + H2O <=> cis-3-Chloro-2-propene-1-ol + Hydrochloric acid (R05368, EC 3.8.1.5). Catalysed by haloalkane dehalogenase: dha.
* cis-3-Chloro-2-propene-1-ol <=> cis-3-Chloroallyl aldehyde. cis-3-Chloro-2-propene-1-ol + NAD+ <=> cis-3-Chloroallyl aldehyde + NADH + H+ (R05234, EC 1.1.1.1). Catalysed by S-(hydroxymethyl)glutathione dehydrogenase / alcohol dehydrogenase: frmA; acetaldehyde dehydrogenase / alcohol dehydrogenase: adhE; alcohol dehydrogenase, propanol-preferring: adhP.
* cis-3-Chloroallyl aldehyde <=> cis-3-Chloroacrylic acid. cis-3-Chloroallyl aldehyde + H2O <=> cis-3-Chloroacrylic acid + 2 H+ (R05238, EC 1.2.1.3). Catalysed by aldehyde dehydrogenase (NAD+): NCHU2750_26360, NCHU2750_41300.
* 1,3,4,6-Tetrachloro-1,4-cyclohexadiene <=> 2,4,5-Trichloro-2,5-cyclohexadiene-1-ol. 1,3,4,6-Tetrachloro-1,4-cyclohexadiene + H2O <=> 2,4,5-Trichloro-2,5-cyclohexadiene-1-ol + Hydrochloric acid (R05369, EC 3.8.1.5). Catalysed by haloalkane dehalogenase: dha.
* 2,4,5-Trichloro-2,5-cyclohexadiene-1-ol <=> 2,5-Dichloro-2,5-cyclohexadiene-1,4-diol. 2,4,5-Trichloro-2,5-cyclohexadiene-1-ol + H2O <=> 2,5-Dichloro-2,5-cyclohexadiene-1,4-diol + Hydrochloric acid (R05370, EC 3.8.1.5). Catalysed by haloalkane dehalogenase: dha.
* 3-Vinylcatechol <=> 2-Hydroxy-6-oxoocta-2,4,7-trienoate. 3-Vinylcatechol + Oxygen <=> 2-Hydroxy-6-oxoocta-2,4,7-trienoate (R05404, EC 1.13.11.2). Catalysed by catechol 2,3-dioxygenase: NCHU2750_07480.
* Phenylpropanoate <=> cis-3-(Carboxy-ethyl)-3,5-cyclo-hexadiene-1,2-diol. Phenylpropanoate + Oxygen + NADH + H+ <=> cis-3-(Carboxy-ethyl)-3,5-cyclo-hexadiene-1,2-diol + NAD+ (R06782, EC 1.14.12.19). Catalysed by 3-phenylpropionate/trans-cinnamate dioxygenase ferredoxin reductase component: NCHU2750_09000.
* 4-Chlorocatechol <=> 5-Chloro-2-hydroxymuconic semialdehyde. 4-Chlorocatechol + Oxygen <=> 5-Chloro-2-hydroxymuconic semialdehyde (R05406, EC 1.13.11.2). Catalysed by catechol 2,3-dioxygenase: NCHU2750_07480.
* cis-2-Chloro-4-carboxymethylenebut-2-en-1,4-olide <=> 2-Chloromaleylacetate. cis-2-Chloro-4-carboxymethylenebut-2-en-1,4-olide + H2O <=> 2-Chloromaleylacetate (R05511, EC 3.1.1.45). Catalysed by carboxymethylenebutenolidase: NCHU2750_03490.
* trans-4-Carboxymethylenebut-2-en-4-olide <=> 2-Maleylacetate. trans-4-Carboxymethylenebut-2-en-4-olide + H2O <=> 2-Maleylacetate (R06838, EC 3.1.1.45). Catalysed by carboxymethylenebutenolidase: NCHU2750_03490.
* Urea-1-carboxylate <=> CO2. Urea-1-carboxylate + H2O <=> 2 CO2 + 2 Ammonia (R00005, EC 3.5.1.54). Catalysed by allophanate hydrolase: NCHU2750_46030.
* Biuret <=> Urea-1-carboxylate. Biuret + H2O <=> Urea-1-carboxylate + Ammonia (R05563, EC 3.5.1.84). Catalysed by biuret amidohydrolase: NCHU2750_46050.
* D-Mannonate <=> 2-Dehydro-3-deoxy-D-gluconate. D-Mannonate <=> 2-Dehydro-3-deoxy-D-gluconate + H2O (R05606, EC 4.2.1.8). Catalysed by mannonate dehydratase: uxuA (NCHU2750_32150), uxuA (NCHU2750_49570).
* N-Cyclohexylformamide <=> Cyclohexyl isocyanide. N-Cyclohexylformamide <=> Cyclohexyl isocyanide + H2O (R05771, EC 4.2.1.103). Catalysed by cyclohexyl-isocyanide hydratase: NCHU2750_51300.
* 2,5-Dichloro-carboxymethylenebut-2-en-4-olide <=> 2,5-Dichloro-4-oxohex-2-enedioate. 2,5-Dichloro-carboxymethylenebut-2-en-4-olide + H2O <=> 2,5-Dichloro-4-oxohex-2-enedioate (R06835, EC 3.1.1.45). Catalysed by carboxymethylenebutenolidase: NCHU2750_03490.
* 4-Hydroxyphenacyl alcohol <=> 4-Hydroxybenzoate. 4-Hydroxyphenacyl alcohol + Oxygen <=> 4-Hydroxybenzoate + Formate (R01305, EC 1.13.11.41). Catalysed by 2,4'-dihydroxyacetophenone dioxygenase: NCHU2750_48920.
* 1-Hydroxymethylnaphthalene <=> 1-Naphthaldehyde. 1-Hydroxymethylnaphthalene + NAD+ <=> 1-Naphthaldehyde + NADH + H+ (R06917, EC 1.1.1.1). Catalysed by S-(hydroxymethyl)glutathione dehydrogenase / alcohol dehydrogenase: frmA; acetaldehyde dehydrogenase / alcohol dehydrogenase: adhE; alcohol dehydrogenase, propanol-preferring: adhP.
* (2-Naphthyl)methanol <=> 2-Naphthaldehyde. (2-Naphthyl)methanol + NAD+ <=> 2-Naphthaldehyde + NADH + H+ (R06927, EC 1.1.1.1). Catalysed by S-(hydroxymethyl)glutathione dehydrogenase / alcohol dehydrogenase: frmA; acetaldehyde dehydrogenase / alcohol dehydrogenase: adhE; alcohol dehydrogenase, propanol-preferring: adhP.
* 2-Phenylacetamide <=> Phenylacetic acid. 2-Phenylacetamide + H2O <=> Phenylacetic acid + Ammonia (R02540, EC 3.5.1.4). Catalysed by amidase: NCHU2750_12060, NCHU2750_41610, NCHU2750_47050, NCHU2750_51440.
* beta-1,2,3,4,5,6-Hexachlorocyclohexane <=> beta-2,3,4,5,6-Pentachlorocyclohexanol. beta-1,2,3,4,5,6-Hexachlorocyclohexane + H2O <=> beta-2,3,4,5,6-Pentachlorocyclohexanol + Hydrochloric acid (R07669, EC 3.8.1.5). Catalysed by haloalkane dehalogenase: dha.
* beta-2,3,4,5,6-Pentachlorocyclohexanol <=> beta-2,3,5,6-Tetrachloro-1,4-cyclohexanediol. beta-2,3,4,5,6-Pentachlorocyclohexanol + H2O <=> beta-2,3,5,6-Tetrachloro-1,4-cyclohexanediol + Hydrochloric acid (R07670, EC 3.8.1.5). Catalysed by haloalkane dehalogenase: dha.
* Benzamide <=> Benzoate. Benzamide + H2O <=> Benzoate + Ammonia (R05590, EC 3.5.1.4). Catalysed by amidase: NCHU2750_12060, NCHU2750_41610, NCHU2750_47050, NCHU2750_51440.
* Trinitrotoluene <=> 4-Hydroxylamino-2,6-dinitrotoluene. Trinitrotoluene + 2 NADPH + 2 H+ <=> 4-Hydroxylamino-2,6-dinitrotoluene + 2 NADP+ + H2O (R08014, EC 1.-.-.-). Catalysed by N-ethylmaleimide reductase: nemA (NCHU2750_22510).
* Trinitrotoluene <=> 4-Hydroxylamino-2,6-dinitrotoluene. Trinitrotoluene + 2 NADH + 2 H+ <=> 4-Hydroxylamino-2,6-dinitrotoluene + 2 NAD+ + H2O (R08017, EC 1.-.-.-). Catalysed by N-ethylmaleimide reductase: nemA.
* Trinitrotoluene <=> 2-Hydroxylamino-4,6-dinitrotoluene. Trinitrotoluene + 2 NADH + 2 H+ <=> 2-Hydroxylamino-4,6-dinitrotoluene + 2 NAD+ + H2O (R08042, EC 1.-.-.-). Catalysed by N-ethylmaleimide reductase: nemA.
* 5-Fluoromuconolactone <=> 2-Maleylacetate. 5-Fluoromuconolactone + H2O <=> 2-Maleylacetate + Hydrofluoric acid (R08120, EC 3.1.1.45). Catalysed by carboxymethylenebutenolidase: NCHU2750_03490.
* 4-Fluoromuconolactone <=> 2-Maleylacetate. 4-Fluoromuconolactone + H2O <=> 2-Maleylacetate + Hydrofluoric acid (R08121, EC 3.1.1.45). Catalysed by carboxymethylenebutenolidase: NCHU2750_03490.
* L-Fucose <=> L-Fucono-1,5-lactone. L-Fucose + NAD+ <=> L-Fucono-1,5-lactone + NADH + H+ (R08926, EC 1.1.1.122). Catalysed by D-threo-aldose 1-dehydrogenase: NCHU2750_08070, NCHU2750_47180.
* L-Fucono-1,5-lactone <=> L-Fuconate. L-Fucono-1,5-lactone + H2O <=> L-Fuconate (R10689, EC 3.1.1.120). Catalysed by L-fucono-1,5-lactonase: NCHU2750_47190.
* L-Fuconate <=> 2-Dehydro-3-deoxy-L-fuconate. L-Fuconate <=> 2-Dehydro-3-deoxy-L-fuconate + H2O (R03688, EC 4.2.1.68). Catalysed by L-fuconate dehydratase: fucD (NCHU2750_47230).
* 2-Dehydro-3-deoxy-L-fuconate <=> 2,4-Diketo-3-deoxy-L-fuconate. 2-Dehydro-3-deoxy-L-fuconate + NAD+ <=> 2,4-Diketo-3-deoxy-L-fuconate + NADH + H+ (R10690, EC 1.1.1.434). Catalysed by 2-dehydro-3-deoxy-L-fuconate 4-dehydrogenase: NCHU2750_47210.
* 2,3,5-Trichlorodienelactone <=> 2,3,5-Trichloromaleylacetate. 2,3,5-Trichlorodienelactone + H2O <=> 2,3,5-Trichloromaleylacetate (R09136, EC 3.1.1.45). Catalysed by carboxymethylenebutenolidase: NCHU2750_03490.
* 3-Chloro-2-methyldienelactone <=> 3-Chloro-2-methylmaleylacetate. 3-Chloro-2-methyldienelactone + H2O <=> 3-Chloro-2-methylmaleylacetate (R09220, EC 3.1.1.45). Catalysed by carboxymethylenebutenolidase: NCHU2750_03490.
* 2-Chloro-5-methyl-cis-dienelactone <=> 2-Chloro-5-methylmaleylacetate. 2-Chloro-5-methyl-cis-dienelactone + H2O <=> 2-Chloro-5-methylmaleylacetate (R09222, EC 3.1.1.45). Catalysed by carboxymethylenebutenolidase: NCHU2750_03490.
* Gallate <=> 1,2,3-Trihydroxybenzene. Gallate <=> 1,2,3-Trihydroxybenzene + CO2 (R03247, EC 4.1.1.59). Catalysed by gallate decarboxylase subunit C: ubiD (NCHU2750_44560).
* 1D-chiro-Inositol <=> 1-Keto-D-chiro-inositol. 1D-chiro-Inositol + NAD+ <=> 1-Keto-D-chiro-inositol + NADH + H+ (R09951, EC 1.1.1.369). Catalysed by myo-inositol 2-dehydrogenase / D-chiro-inositol 1-dehydrogenase: iolG.
* Methanesulfonic acid <=> Sulfite. Methanesulfonic acid + Reduced FMN + Oxygen <=> FMN + Sulfite + H2O + Formaldehyde (R10206, EC 1.14.14.34, 1.14.14.5). Catalysed by FMN reductase: ssuE (NCHU2750_18420), ssuE (NCHU2750_49780); alkanesulfonate monooxygenase: ssuD (NCHU2750_16900), ssuD (NCHU2750_49760).
* Oxamate <=> Ammonia + Oxalate. Oxamate + H2O <=> Oxalate + Ammonia (R11617, EC 3.5.1.126). Catalysed by oxamate amidohydrolase: ggt (NCHU2750_32510), ggt (NCHU2750_45940).

Other genes on the map
* kduI (NCHU2750_31700): 5-keto-4-deoxyuronate isomerase [K01815; EC 5.3.1.17]
* fucU (NCHU2750_47910): L-fucose mutarotase [K02431; EC 5.1.3.29]
* NCHU2750_45000: DMSO-membrane protein [K03533]
* fdx (NCHU2750_17390): 2Fe-2S ferredoxin [K04755]
* NCHU2750_32200: cupin [K26933; EC 4.2.99.25]

Name of this pathway: Microbial metabolism in diverse environments - Neorhizobium sp. NCHU2750
KEGG pathway nen01120

Modules complete in this genome
* Pentose phosphate pathway (Pentose phosphate cycle) (M00004)
* Pentose phosphate pathway, oxidative phase, glucose-6P => ribulose-5P (M00006)
* Pentose phosphate pathway, non-oxidative phase, fructose-6P => ribose-5P (M00007)
* Entner-Doudoroff pathway, glucose-6P => glyceraldehyde-3P + pyruvate (M00008)
* CAM (Crassulacean acid metabolism), light (M00169)

Related pathways
* Glycolysis / Gluconeogenesis; Citrate cycle (TCA cycle); Pentose phosphate pathway; Fructose and mannose metabolism; Ascorbate and aldarate metabolism; Purine metabolism; Glycine, serine and threonine metabolism; Lysine biosynthesis; Lysine degradation; Tyrosine metabolism; Phenylalanine metabolism; Chlorocyclohexane and chlorobenzene degradation; Benzoate degradation; Fluorobenzoate degradation; Phosphonate and phosphinate metabolism; Inositol phosphate metabolism; Pyruvate metabolism; Dioxin degradation; Xylene degradation; Toluene degradation; Chloroalkane and chloroalkene degradation; Naphthalene degradation; Aminobenzoate degradation; Glyoxylate and dicarboxylate metabolism; Nitrotoluene degradation; Styrene degradation; Methane metabolism; Carbon fixation by Calvin cycle; Other carbon fixation pathways; Vitamin B6 metabolism; Nicotinate and nicotinamide metabolism; Atrazine degradation; Pinene, camphor and geraniol degradation; Nitrogen metabolism; Sulfur metabolism; Caprolactam degradation
